AUG15_reduced_model_CF_ZeLa_P4_Bio144 (LewisLabUCSD/iCHO3K): HISTIDINE METABOLISM
Organism: an organism or community that the file does not name
3 reactions and 2 genes.

1. histidase
   l-histidine => ammonium + urocanate c6h5n2o2  (cytosol)
   Genes: Hal

2. Urocanase, EC 4.2.1.49
   h2o + urocanate c6h5n2o2 => 4-imidazolone-5-propanoate  (cytosol)
   Genes: Uroc1

3. non-enzymatic
   3 h2o + 4-imidazolone-5-propanoate <=> H+ + ammonium + 4-oxoglutaramate + formate  (cytosol)

Genes: Hal, Uroc1